Cardiolipin Biosynthesis CL(i-14:0/a-17:0/a-15:0/a-17:0) (SMP0061503, PW062455)

Organism: Homo sapiens
Category: Disease

Description:
Cardiolipin (CL) is an important component of the inner mitochondrial membrane where it constitutes about 20% of the total lipid composition. It is essential for the optimal function of numerous enzymes that are involved in mitochondrial energy metabolism. (Wikipedia) Cardiolipin biosynthesis occurs mainly in the mitochondria, but there also exists an alternative synthesis route for CDP-diacylglycerol that takes place in the endoplasmic reticulum. This second route may supplement this pathway. All membrane-localized enzymes are coloured dark green in the image. First, dihydroxyacetone phosphate (or glycerone phosphate) from glycolysis is used by the cytosolic enzyme glycerol-3-phosphate dehydrogenase [NAD(+)] to synthesize sn-glycerol 3-phosphate. Second, the mitochondrial outer membrane enzyme glycerol-3-phosphate acyltransferase esterifies an acyl-group to the sn-1 position of sn-glycerol 3-phosphate to form 1-acyl-sn-glycerol 3-phosphate (lysophosphatidic acid or LPA). Third, the enzyme 1-acyl-sn-glycerol-3-phosphate acyltransferase converts LPA into phosphatidic acid (PA or 1,2-diacyl-sn-glycerol 3-phosphate) by esterifying an acyl-group to the sn-2 position of the glycerol backbone. PA is then transferred to the inner mitochondrial membrane to continue cardiolipin synthesis. Fourth, magnesium-dependent phosphatidate cytidylyltransferase catalyzes the conversion of PA into CDP-diacylglycerol. Fifth, CDP-diacylglycerol--glycerol-3-phosphate 3-phosphatidyltransferase synthesizes phosphatidylglycerophosphate (PGP). Sixth, phosphatidylglycerophosphatase and protein-tyrosine phosphatase dephosphorylates PGP to form phosphatidylglycerol (PG). Last, cardiolipin synthase catalyzes the synthesis of cardiolipin by transferring a phosphatidyl group from a second CDP-diacylglycerol to PG. It requires a divalent metal cation cofactor. Newly synthesized cardiolipins undergo remodeling, a process carried out by the enzyme tafazzin. A mutated tafazzin gene disrupts this post-synthetic remodeling and causes Barth syndrome (BTHS), an X-linked human disease (PMID: 16973164). BTHS patients seem to lack acyl specificity and consequently, many potential cardiolipin species can exist (PMID: 16226238).

Proteins:
Phosphatidate cytidylyltransferase 2 (CDS2, O95674); Cardiolipin synthase (CRLS1, Q9UJA2); CDP-diacylglycerol--glycerol-3-phosphate 3-phosphatidyltransferase, mitochondrial (PGS1, Q32NB8); Glycerol-3-phosphate acyltransferase 1, mitochondrial (GPAM, Q9HCL2); Glycerol-3-phosphate dehydrogenase [NAD(+)], cytoplasmic (GPD1, P21695); Phosphatidylglycerophosphatase and protein-tyrosine phosphatase 1 (PTPMT1, Q8WUK0); 1-acyl-sn-glycerol-3-phosphate acyltransferase epsilon (AGPAT5, Q9NUQ2)

Metabolites:
Anteisoheptadecanoyl-CoA; CDP-DG(a-15:0/a-17:0); CDP-DG(i-14:0/a-17:0); CL(i-14:0/a-17:0/a-15:0/a-17:0); Coenzyme A; Cytidine monophosphate; Cytidine triphosphate; Dihydroxyacetone phosphate; Glycerol 3-phosphate; Hydrogen Ion; Isotetradecanoyl-CoA; LPA(i-14:0/0:0); NAD; NADH; PA(i-14:0/a-17:0); PG(i-14:0/a-17:0); PGP(i-14:0/a-17:0); Phosphate; Pyrophosphate; Water

Reactions:
1. NADH + Dihydroxyacetone phosphate + Hydrogen Ion => NAD + Glycerol 3-phosphate; catalysed by Glycerol-3-phosphate dehydrogenase [NAD(+)], cytoplasmic (GPD1)
2. Isotetradecanoyl-CoA + Glycerol 3-phosphate => Coenzyme A + LPA(i-14:0/0:0); catalysed by Glycerol-3-phosphate acyltransferase 1, mitochondrial (GPAM)
3. LPA(i-14:0/0:0) + Anteisoheptadecanoyl-CoA => Coenzyme A + PA(i-14:0/a-17:0); catalysed by 1-acyl-sn-glycerol-3-phosphate acyltransferase epsilon (AGPAT5)
4. PA(i-14:0/a-17:0) + Cytidine triphosphate => CDP-DG(i-14:0/a-17:0) + Pyrophosphate; catalysed by Phosphatidate cytidylyltransferase 2 (CDS2); EC 2.7.7.41
5. CDP-DG(i-14:0/a-17:0) + Glycerol 3-phosphate => Cytidine monophosphate + PGP(i-14:0/a-17:0); catalysed by CDP-diacylglycerol--glycerol-3-phosphate 3-phosphatidyltransferase, mitochondrial (PGS1); EC 2.7.8.5
6. Water + PGP(i-14:0/a-17:0) => PG(i-14:0/a-17:0) + Phosphate; catalysed by Phosphatidylglycerophosphatase and protein-tyrosine phosphatase 1 (PTPMT1)
7. PG(i-14:0/a-17:0) + CDP-DG(a-15:0/a-17:0) => Cytidine monophosphate + CL(i-14:0/a-17:0/a-15:0/a-17:0); catalysed by Cardiolipin synthase (CRLS1)

Linked pathways:
Glycolysis via Dihydroxyacetone phosphate

References:
PMID 16678169, PMID 21173190, PMID 22409430, PMID 18238778, PMID 16460752, PMID 24549054, PMID 7772607, PMID 14702039, PMID 17974005